sf301 (PaulineGHG/aucomana): glucosylglycerol biosynthesis
Organism: an organism or community that the file does not name
3 reactions and 4 genes.

1. glucose-1-phosphate adenylyltransferase
   H+ + ATP + α-D-glucopyranose 1-phosphate -> ADP-α-D-glucose + diphosphate  (cytosol)
   Genes: SF3453

2. sn-Glycerol-3-phosphate:NAD+ 2-oxidoreductase
   glycerone phosphate + NAD(P)H + H+ -> sn-glycerol 3-phosphate + NAD(P)+  (cytosol)
   Genes: SF3647

3. phosphoglucomutase
   α-D-glucopyranose 1-phosphate <-> D-glucopyranose 6-phosphate  (cytosol)
   Genes: (SF3216) or (SF0605)

Genes: SF3453, SF3647, SF3216, SF0605